Alternate Carbon and Nitrogen source, D Amino acids Metabolism in an organism or community that the file does not name
Subsystem of 161_or_mb1_mdr_rdr_dp_mb2_lib_bz_fix (JorgeAEP/JorgeEspejel_MasterThesis), a genome-scale metabolic model of an organism or community that the file does not name. It holds 7 reactions and 2 genes.
The model file names no subsystems; reactions are grouped by the subsystem or pathway that their identifiers have in BiGG, VMH, KEGG or MetaCyc, so a group may be only a fragment of its pathway.

1. D Amino acid dehydrogenase  val D
   FAD + H2O + D Valine -> 3-Methyl-2-oxobutanoate + FADH2 + Ammonium  (cytosol)
   Genes: JKJGDJ_00354 or JKJGDJ_03037

2. D Amino acid dehydrogenase  arg D
   FAD + H2O + D-Arginine -> FADH2 + Ammonium + 2-Oxoarginine  (cytosol)
   Genes: JKJGDJ_00354 or JKJGDJ_03037

3. D Amino acid dehydrogenase  D met
   FAD + H2O + D-Methionine -> FADH2 + Ammonium + 2-keto-4-methylthiobutyrate  (cytosol)
   Genes: JKJGDJ_00354 or JKJGDJ_03037

4. D Amino acid dehydrogenase  orn D
   FAD + H2O + D-Ornithine -> FADH2 + Ammonium + 5-Amino-2-oxopentanoate  (cytosol)
   Genes: JKJGDJ_00354 or JKJGDJ_03037

5. D Amino acid dehydrogenase  pro D
   FAD + D-Proline -> FADH2 + H+ + 1-Pyrroline-2-carboxylate  (cytosol)
   Genes: JKJGDJ_00354 or JKJGDJ_03037

6. Delta1 piperideine 2 carboxylate reductase
   1-Pyrroline-2-carboxylate + 2 H+ + NADPH -> NADP+ + L-Proline  (cytosol)

7. D Amino acid dehydrogenase  ser D
   FAD + H2O + D-Serine -> FADH2 + Hydroxypyruvate + Ammonium  (cytosol)
   Genes: JKJGDJ_03037

Genes: JKJGDJ_00354, JKJGDJ_03037